352 (emmaatlls/git_repository_emma): Arginine and proline metabolism
Organism: an organism or community that the file does not name
50 reactions and 52 genes.
The model file names no subsystems; reactions are grouped by the subsystem or pathway that their identifiers have in BiGG, VMH, KEGG or MetaCyc, so a group may be only a fragment of its pathway.

reaction | equation | compartment | EC | gene rule | PMID
ACODA: Acetylornithine deacetylase | N2-Acetyl-L-ornithine + H2O → Acetate + Ornithine | cytosol | 3.5.1.14, 3.5.1.16 | HDIOOA_01447 or HDIOOA_01960 or HDIOOA_02235 or HDIOOA_03736 | -
OCBT: Ornithine carbamoyltransferase | Carbamoyl phosphate + Ornithine ⇌ L-Citrulline + H+ + Phosphate | cytosol | 2.1.3.3 | HDIOOA_00570 or HDIOOA_01515 or (HDIOOA_00570 and HDIOOA_01515) | -
ARGSS: Argininosuccinate synthase | L-Aspartate + ATP + L-Citrulline → AMP + N(omega)-(L-Arginino)succinate + H+ + Diphosphate | cytosol | 6.3.4.5 | HDIOOA_04399 | -
ARGSL: Argininosuccinate lyase | N(omega)-(L-Arginino)succinate ⇌ L-Arginine + Fumarate | cytosol | 4.3.2.1 | HDIOOA_01617 or HDIOOA_02724 or HDIOOA_04399 | -
ARGDI: Arginine deiminase | L-Arginine + H2O → L-Citrulline + Ammonium | cytosol | 3.5.3.6 | HDIOOA_00569 | -
OCBT2i: Ornithine carbamoyltransferase  catabolic | L-Citrulline + H+ + Phosphate → Carbamoyl phosphate + Ornithine | cytosol | - | HDIOOA_00570 | -
ORNCD: Ornithine cyclodeaminase | Ornithine ⇌ Ammonium + L-Proline | cytosol | 4.3.1.12 | HDIOOA_02692 or HDIOOA_04010 | -
PRO1x: Proline oxidase  L proline  NAD | NAD+ + L-Proline → 1-Pyrroline-5-carboxylate + 2 H+ + NADH | cytosol | 1.5.1.2, 1.5.99.8 | HDIOOA_04481 | -
P5CD: 1-pyrroline-5-carboxylate dehydrogenase | 1-Pyrroline-5-carboxylate + 2 H2O + NAD+ → L-Glutamate + H+ + NADH | cytosol | 1.2.1.88, 1.5.1.12 | HDIOOA_02698 | -
ACGS: N-acetylglutamate synthase | Acetyl-CoA + L-Glutamate → N-Acetyl-L-glutamate + CoA + H+ | cytosol | 2.3.1.1 | HDIOOA_00650 or HDIOOA_01960 | -
ACGK: Acetylglutamate kinase | N-Acetyl-L-glutamate + ATP → N-Acetyl-L-glutamyl 5-phosphate + ADP | cytosol | 2.7.2.8 | HDIOOA_03792 | -
AGPR: N-acetyl-g-glutamyl-phosphate reductase | N-Acetyl-L-glutamate 5-semialdehyde + NADP+ + Phosphate ⇌ N-Acetyl-L-glutamyl 5-phosphate + H+ + NADPH | cytosol | 1.2.1.38 | HDIOOA_03249 | -
ACOTA: Acetylornithine transaminase | N2-Acetyl-L-ornithine + 2-Oxoglutarate ⇌ N-Acetyl-L-glutamate 5-semialdehyde + L-Glutamate | cytosol | 2.6.1.11 | HDIOOA_01514 or HDIOOA_04711 | -
NACODA: N-acetylornithine deacetylase | N-Acetyl-L-glutamate 5-semialdehyde + H2O → Acetate + L-Glutamate 5-semialdehyde | cytosol | - | HDIOOA_03736 | -
ORNTA: Ornithine transaminase | 2-Oxoglutarate + Ornithine ⇌ L-Glutamate 5-semialdehyde + L-Glutamate | cytosol | 2.6.1.13 | HDIOOA_01514 | -
GLU5K: Glutamate 5-kinase | ATP + L-Glutamate → ADP + L-Glutamate 5-phosphate | cytosol | 2.7.2.11 | HDIOOA_01952 | -
G5SD: Glutamate-5-semialdehyde dehydrogenase | L-Glutamate 5-phosphate + H+ + NADPH → L-Glutamate 5-semialdehyde + NADP+ + Phosphate | cytosol | 1.2.1.41 | HDIOOA_02695 | -
UNK3: 2-keto-4-methylthiobutyrate transamination | 2-keto-4-methylthiobutyrate + L-Glutamate → 2-Oxoglutarate + L-Methionine | cytosol | 2.6.1.5, 2.6.1.57 | HDIOOA_04924 | -
ABTA: 4-aminobutyrate transaminase | 4-Aminobutanoate + 2-Oxoglutarate → L-Glutamate + Succinic semialdehyde | cytosol | 2.6.1.19 | HDIOOA_01514 or HDIOOA_04711 | -
SSALx: Succinate-semialdehyde dehydrogenase (NAD) | H2O + NAD+ + Succinic semialdehyde → 2 H+ + NADH + Succinate | cytosol | 1.2.1.16, 1.2.1.24 | HDIOOA_02232 or HDIOOA_02961 or HDIOOA_03227 or HDIOOA_04706 | -
SSALy: Succinate-semialdehyde dehydrogenase (NADP) | H2O + NADP+ + Succinic semialdehyde → 2 H+ + NADPH + Succinate | cytosol | 1.2.1.16, 1.2.1.79 | HDIOOA_01152 or HDIOOA_02230 or HDIOOA_02232 or HDIOOA_03227 or HDIOOA_03240 or HDIOOA_04706 | -
EHGLAT: L erythro 4 Hydroxyglutamate2 oxoglutarate aminotransferase | 2-Oxoglutarate + L erythro 4 Hydroxyglutamate → 4 Hydroxy 2 oxoglutarate + L-Glutamate | cytosol | 2.6.1.23 | HDIOOA_01208 | -
PTRCTA: Putrescine Transaminase | 2-Oxoglutarate + Putrescine → 4-Aminobutanal + L-Glutamate | cytosol | 2.6.1.29, 2.6.1.82 | HDIOOA_02270 | -
ABUTD: Aminobutyraldehyde dehydrogenase | 4-Aminobutanal + H2O + NAD+ → 4-Aminobutanoate + 2 H+ + NADH | cytosol | 1.2.1.-, 1.2.1.19, 1.2.1.3 | HDIOOA_00775 or HDIOOA_01152 or HDIOOA_02230 or HDIOOA_02970 or HDIOOA_03227 or HDIOOA_04064 | -
P5CR: Pyrroline-5-carboxylate reductase | 1-Pyrroline-5-carboxylate + 2 H+ + NADPH → NADP+ + L-Proline | cytosol | 1.5.1.2 | HDIOOA_03549 | -
PROD2: Proline dehydrogenase | FAD + L-Proline → 1-Pyrroline-5-carboxylate + FADH2 + H+ | cytosol | 1.5.-.-, 1.5.99.8 | HDIOOA_02698 | -
P5CRx: Pyrroline-5-carboxylate reductase(nadh) | 1-Pyrroline-5-carboxylate + 2 H+ + NADH → NAD+ + L-Proline | cytosol | 1.5.1.2, 1.5.99.8 | HDIOOA_03549 | -
PROD3: Proline dehydrogenase (q8) | L-Proline + Ubiquinone-8 → 1-Pyrroline-5-carboxylate + H+ + Ubiquinol-8 | cytosol | - | HDIOOA_02698 | -
PROR | L-Proline ⇌ D-Proline + H+ | cytosol | - | HDIOOA_00699 or HDIOOA_02088 | -
ARGR: Arginine racemase | L-Arginine ⇌ D-Arginine | cytosol | - | - | -
ARUH: L Arginine pyruvate transaminase | L-Arginine + Pyruvate ⇌ 2-Oxoarginine + L-Alanine | cytosol | 2.6.1.84 | HDIOOA_01208 | -
OARGDC: Oxoarginine decarboxylase | 2-Oxoarginine + H+ → CO2 + 4-Guanidinobutanal | cytosol | 4.1.1.75 | - | -
GDBTALDH: 4 Guanidinobutanoate | 4-Guanidinobutanal + H2O + NAD+ → 4 Guanidinobutanoate + 2 H+ + NADH | cytosol | 1.2.1.54 | HDIOOA_01152 | -
GUDBUTNAH: 4-Guanidinobutanoate amidinohydrolase | 4 Guanidinobutanoate + H2O → 4-Aminobutanoate + Urea | cytosol | 3.5.3.7 | HDIOOA_02992 | -
ADMDC: Adenosylmethionine decarboxylase | S-Adenosyl-L-methionine + H+ → S-Adenosylmethioninamine + CO2 | cytosol | 4.1.1.50 | HDIOOA_03211 | -
SPMS: Spermidine synthase | S-Adenosylmethioninamine + Putrescine → 5-Methylthioadenosine + H+ + Spermidine | cytosol | 2.5.1.16 | HDIOOA_01780 or HDIOOA_03132 or HDIOOA_03486 | -
MTAN: Methylthioadenosine nucleosidase | 5-Methylthioadenosine + H2O → 5-Methylthio-D-ribose + Adenine | cytosol | 3.2.2.16, 3.2.2.9 | HDIOOA_00432 or HDIOOA_03433 | -
MTRK: 5-methylthioribose kinase | 5-Methylthio-D-ribose + ATP → 5-Methylthio-5-deoxy-D-ribose 1-phosphate + ADP + H+ | cytosol | 2.7.1.100 | - | -
MTRI: 5-methylthioribose-1-phosphate isomerase | 5-Methylthio-5-deoxy-D-ribose 1-phosphate ⇌ 5-Methylthio-5-deoxy-D-ribulose 1-phosphate | cytosol | 5.3.1.23 | - | -
AGMT: Agmatinase | Agmatine + H2O → Putrescine + Urea | cytosol | 3.5.3.11 | HDIOOA_02691 or HDIOOA_02992 | -
PTRCAT1: Putrescine acetyltransferase | Acetyl-CoA + Putrescine → N Acetylputrescine + CoA + H+ | cytosol | 2.3.1.57 | HDIOOA_00847 or HDIOOA_02882 | -
APRTO2: N acetylputrescine oxygen oxireductase  deaminating | N Acetylputrescine + H2O + O2 → Hydrogen peroxide + N4 Acetylaminobutanal + Ammonium | cytosol | 1.4.3.4 | - | -
NABTNO: N4 AcetylaminobutanalNAD oxidoreductase | H2O + N4 Acetylaminobutanal + NAD+ → 4 Acetamidobutanoate + 2 H+ + NADH | cytosol | 1.2.1.3 | HDIOOA_00775 or HDIOOA_01152 or HDIOOA_03227 or HDIOOA_04064 | -
AMPTASEPG: Aminopeptidase (pro-gly) | H2O + L-Prolinylglycine → Glycine + L-Proline | cytosol | - | HDIOOA_00641 or HDIOOA_04383 | -
CBPS: Carbamoyl-phosphate synthase (glutamine-hydrolysing) | 2 ATP + L-Glutamine + H2O + Bicarbonate → 2 ADP + Carbamoyl phosphate + L-Glutamate + 2 H+ + Phosphate | cytosol | 6.3.5.5 | HDIOOA_00163 or HDIOOA_00164 or HDIOOA_03763 or (HDIOOA_00163 and HDIOOA_00164) | -
HPROx: Trans-4-Hydroxy-L-proline:NAD+ 5-oxidoreductase Arginine and proline metabolism EC:1.5.1.2 | Trans 4 Hydroxy L proline + NAD+ ⇌ L 1 Pyrroline 3 hydroxy 5 carboxylate + 2 H+ + NADH | cytosol | 1.5.1.12, 1.5.1.2 | - | -
PHCD: L-1-pyrroline-3-hydroxy-5-carboxylate dehydrogenase | L 1 Pyrroline 3 hydroxy 5 carboxylate + 2 H2O + NAD+ → L erythro 4 Hydroxyglutamate + H+ + NADH | cytosol | 1.2.1.88, 1.5.1.12 | HDIOOA_02698 | -
PY5CCR | L 1 Pyrroline 3 hydroxy 5 carboxylate + NADH + 2 H+ → Trans 4 Hydroxy L proline + NAD+ | cytosol | - | HDIOOA_03549 | -
PY5CCR2 | L 1 Pyrroline 3 hydroxy 5 carboxylate + NADPH + 2 H+ → Trans 4 Hydroxy L proline + NADP+ | cytosol | - | HDIOOA_03549 | -
PY5CDHE | L 1 Pyrroline 3 hydroxy 5 carboxylate + 2 H2O + NADP+ → L erythro 4 Hydroxyglutamate + H+ + NADPH | cytosol | - | HDIOOA_02698 | -

Genes: HDIOOA_01514, HDIOOA_04711, HDIOOA_00775, HDIOOA_01152, HDIOOA_02230, HDIOOA_02970, HDIOOA_03227, HDIOOA_04064, HDIOOA_03792, HDIOOA_00650, HDIOOA_01960, HDIOOA_01447, HDIOOA_02235, HDIOOA_03736, HDIOOA_03211, HDIOOA_02691, HDIOOA_02992, HDIOOA_03249, HDIOOA_00641, HDIOOA_04383, HDIOOA_00569, HDIOOA_01617, HDIOOA_02724, HDIOOA_04399, HDIOOA_01208, HDIOOA_00163, HDIOOA_00164, HDIOOA_03763, HDIOOA_02695, HDIOOA_01952, HDIOOA_00432, HDIOOA_03433, HDIOOA_00570, HDIOOA_01515, HDIOOA_02692, HDIOOA_04010, HDIOOA_02698, HDIOOA_03549, HDIOOA_04481, HDIOOA_00699, HDIOOA_02088, HDIOOA_00847, HDIOOA_02882, HDIOOA_02270, HDIOOA_01780, HDIOOA_03132, HDIOOA_03486, HDIOOA_02232, HDIOOA_02961, HDIOOA_04706, HDIOOA_03240, HDIOOA_04924